Biosynthesis of amino acids in an organism or community that the file does not name
Subsystem of merlinH99 (sysyboom/iCNG99), a genome-scale metabolic model of an organism or community that the file does not name. It holds 11 reactions and 17 genes.

- D-erythro-1-(Imidazol-4-yl)glycerol 3-phosphate => H2O + 3-(Imidazol-4-yl)-2-oxopropyl phosphate in the system. D-erythro-1-(Imidazol-4-yl)glycerol 3-phosphate => 3-(Imidazol-4-yl)-2-oxopropyl phosphate + H2O (EC 4.2.1.19), encoded by XP_012053818.
- 2-Oxoglutarate + L-Tyrosine <=> L-Glutamate + 3-(4-Hydroxyphenyl)pyruvate in the system. L-Tyrosine + 2-Oxoglutarate <=> 3-(4-Hydroxyphenyl)pyruvate + L-Glutamate (EC 2.6.1.57, 2.6.1.5, 2.6.1.1, 2.6.1.9), encoded by XP_012047239.
- L-Phenylalanine + 2-Oxoglutarate <=> L-Glutamate + Phenylpyruvate in the system. L-Phenylalanine + 2-Oxoglutarate <=> Phenylpyruvate + L-Glutamate (EC 2.6.1.57, 2.6.1.5, 2.6.1.1, 2.6.1.9), encoded by XP_012047239.
- L-Glutamate + Acetyl-CoA => CoA + N-Acetyl-L-glutamate in the system. Acetyl-CoA + L-Glutamate => CoA + N-Acetyl-L-glutamate (EC 2.3.1.1), encoded by XP_012047883.
- L-Glutamate + ATP + Ammonia => Orthophosphate + ADP + L-Glutamine in the system. ATP + L-Glutamate + Ammonia => ADP + Orthophosphate + L-Glutamine (EC 6.3.1.2), encoded by XP_012046730 or XP_012046729 or XP_012046730 or XP_012046729.
- Homoisocitrate <=> H2O + (Z)-But-1-ene-1,2,4-tricarboxylate in the system. Homoisocitrate <=> (Z)-But-1-ene-1,2,4-tricarboxylate + H2O (EC 4.2.1.36, 4.2.1.114), encoded by XP_012051251 or XP_012051250 or XP_012051251 or XP_012051250 or XP_012046605 or XP_012049341 or XP_012053250 or XP_012048021.
- D-Ribose 5-phosphate <=> D-Ribulose 5-phosphate in the system. D-Ribose 5-phosphate <=> D-Ribulose 5-phosphate (EC 5.3.1.6), encoded by XP_012049515 or XP_012046989.
- L-Serine + Indoleglycerol phosphate <=> L-Tryptophan + H2O + D-Glyceraldehyde 3-phosphate in the system. L-Serine + Indoleglycerol phosphate <=> L-Tryptophan + D-Glyceraldehyde 3-phosphate + H2O (EC 4.2.1.20), encoded by XP_012046859.
- Orthophosphate + NAD+ + D-Glyceraldehyde 3-phosphate <=> H+ + NADH + 3-Phospho-D-glyceroyl phosphate in the system. D-Glyceraldehyde 3-phosphate + Orthophosphate + NAD+ <=> 3-Phospho-D-glyceroyl phosphate + NADH + H+ (EC 1.2.1.12, 1.2.1.59), encoded by XP_012050787.
- (S)-2-Acetolactate + CO2 => 2 Pyruvate in the system. (S)-2-Acetolactate + CO2 => 2 Pyruvate (EC 2.2.1.6), encoded by XP_012046625.
- Pyruvate + 2-Oxobutanoate <=> CO2 + (S)-2-Aceto-2-hydroxybutanoate in the system. Pyruvate + 2-Oxobutanoate <=> (S)-2-Aceto-2-hydroxybutanoate + CO2 (EC 2.2.1.6), encoded by XP_012053485 and XP_012046625.

Genes: XP_012050787, XP_012053485, XP_012046625, XP_012053818, XP_012047239, XP_012051251, XP_012051250, XP_012046605, XP_012049341, XP_012053250, XP_012048021, XP_012047883, XP_012049515, XP_012046989, XP_012046859, XP_012046730, XP_012046729